One subsystem of 1056 (emmaatlls/git_repository_emma), a genome-scale metabolic model of an organism or community that the file does not name: 15 reactions and 16 genes.
The model file names no subsystems; reactions are grouped by the subsystem or pathway that their identifiers have in BiGG, VMH, KEGG or MetaCyc, so a group may be only a fragment of its pathway.

- 2-Amino-4-hydroxy-6-(erythro-1,2,3-trihydroxypropyl)dihydropteridine triphosphate + 3 H2O -> Dihydroneopterin + 2 H+ + 3 Phosphate in the cytosol. Alkaline phosphatase  Dihydroneopterin (EC 3.1.3.1), encoded by LGNGDG_01860.
- Folate + Nicotinamide adenine dinucleotide phosphate - reduced + H+ -> 7,8-Dihydrofolate + Nicotinamide adenine dinucleotide phosphate in the cytosol. Folate reductase (EC 1.5.1.3), encoded by LGNGDG_00794.
- Glycolaldehyde + H2O + Nicotinamide adenine dinucleotide -> Glycolate + 2 H+ + Nicotinamide adenine dinucleotide - reduced in the cytosol. Glycolaldehyde dehydrogenase (EC 1.2.1.21), encoded by LGNGDG_02641 or LGNGDG_04116.
- 2 Amino 4 hydroxy 6 hydroxymethyl 7 8 dihydropteridine + ATP -> 2 Amino 4 hydroxy 6 hydroxymethyl 7 8 dihydropteridine diphosphate + AMP + H+ in the cytosol. 2-amino-4-hydroxy-6-hydroxymethyldihydropteridine diphosphokinase, encoded by LGNGDG_03283.
- 2 Amino 4 hydroxy 6 hydroxymethyl 7 8 dihydropteridine diphosphate + 4-Aminobenzoate -> Dihydropteroate + Diphosphate in the cytosol. Dihydropteroate synthase (EC 2.5.1.15), no gene assigned.
- 5-Formyltetrahydrofolate + H+ -> H2O + 5,10-Methenyltetrahydrofolate in the cytosol. Aminomethyltransferase (EC 2.1.2.10), encoded by LGNGDG_00109.
- H2O + 5,10-Methenyltetrahydrofolate <-> 10-Formyltetrahydrofolate + H+ in the cytosol. Methenyltetrahydrofolate cyclohydrolase (EC 1.5.1.15, 3.5.4.9), encoded by LGNGDG_03976.
- 10-Formyltetrahydrofolate + H2O -> Formate + H+ + 5,6,7,8-Tetrahydrofolate in the cytosol. Formyltetrahydrofolate deformylase (EC 3.5.1.10), encoded by LGNGDG_01574.
- Glycine + Nicotinamide adenine dinucleotide + 5,6,7,8-Tetrahydrofolate -> CO2 + 5,10-Methylenetetrahydrofolate + Nicotinamide adenine dinucleotide - reduced + Ammonium in the cytosol. Glycine Cleavage System (EC 1.4.4.2, 1.8.1.4, 2.1.2.10), encoded by LGNGDG_00110 or (LGNGDG_00110 and LGNGDG_03982) or (LGNGDG_00110 and LGNGDG_00111 and LGNGDG_03982) or (LGNGDG_00110 and LGNGDG_00111 and LGNGDG_03990) or (LGNGDG_00109 and LGNGDG_00110 and LGNGDG_00111 and LGNGDG_03990).
- 5,10-Methylenetetrahydrofolate + Nicotinamide adenine dinucleotide phosphate <-> 5,10-Methenyltetrahydrofolate + Nicotinamide adenine dinucleotide phosphate - reduced in the cytosol. Methylenetetrahydrofolate dehydrogenase (NADP) (EC 1.5.1.5), encoded by LGNGDG_03976.
- H2O + 5,10-Methenyltetrahydrofolate -> 5-Formyltetrahydrofolate + H+ in the cytosol. Tetrahydrofolate aminomethyltransferase (EC 2.1.2.10), encoded by LGNGDG_05012.
- 5-Formyltetrahydrofolate + ATP -> ADP + 5,10-Methenyltetrahydrofolate + Phosphate in the cytosol. 5 formethyltetrahydrofolate cyclo ligase (EC 6.3.3.2), encoded by LGNGDG_02748.
- 5,10-Methylenetetrahydrofolate + Nicotinamide adenine dinucleotide -> 5,10-Methenyltetrahydrofolate + Nicotinamide adenine dinucleotide - reduced in the cytosol. Methylenetetrahydrofolate dehydrogenase  NAD (EC 1.5.1.15), encoded by LGNGDG_00051.
- 2 H+ + 5,10-Methylenetetrahydrofolate + Nicotinamide adenine dinucleotide - reduced -> 5-Methyltetrahydrofolate + Nicotinamide adenine dinucleotide in the cytosol. 5,10-methylenetetrahydrofolate reductase (NADH) (EC 1.5.1.20), encoded by LGNGDG_02519.
- 2 H+ + 5,10-Methylenetetrahydrofolate + Nicotinamide adenine dinucleotide phosphate - reduced -> 5-Methyltetrahydrofolate + Nicotinamide adenine dinucleotide phosphate in the cytosol. 5 10 methylenetetrahydrofolatereductase  NADPH (EC 1.5.1.20), encoded by LGNGDG_02519.

Subsystem: Folate Metabolism